Folate Metabolism in an organism or community that the file does not name
Subsystem of B_fragilis_HM_711 (behzadk/ParaGEM), a genome-scale metabolic model of an organism or community that the file does not name. It holds 12 reactions and 10 genes.
The model file names no subsystems; reactions are grouped by the subsystem or pathway that their identifiers have in BiGG, VMH, KEGG or MetaCyc, so a group may be only a fragment of its pathway.

reaction | equation | compartment | EC | gene rule | PMID
AKP1: Alkaline phosphatase  Dihydroneopterin | 2-Amino-4-hydroxy-6-(erythro-1,2,3-trihydroxypropyl)dihydropteridine triphosphate + 3 H2O → Dihydroneopterin + 2 H+ + 3 Phosphate | cytosol | 3.1.3.1 | EIY93598_1 | -
FTCD: Formimidoyltransferase cyclodeaminase reversible | 2 H+ + 5forthf c → 5,10-Methenyltetrahydrofolate + Ammonium | cytosol | 4.3.1.4 | - | -
MTHFC: Methenyltetrahydrofolate cyclohydrolase | H2O + 5,10-Methenyltetrahydrofolate ⇌ 10-Formyltetrahydrofolate + H+ | cytosol | 3.5.4.9 | EIY89104_1 or EIY90340_1 or EIY92102_1 | -
MTHFD: Methylenetetrahydrofolate dehydrogenase (NADP) | 5,10-Methylenetetrahydrofolate + NADP+ ⇌ 5,10-Methenyltetrahydrofolate + NADPH | cytosol | 1.5.1.5 | EIY92102_1 | -
THFAT: Tetrahydrofolate aminomethyltransferase | H2O + 5,10-Methenyltetrahydrofolate → 5-Formyltetrahydrofolate + H+ | cytosol | 2.1.2.10 | EIY90343_1 | -
FTHFCL: 5 formethyltetrahydrofolate cyclo ligase | 5-Formyltetrahydrofolate + ATP → ADP + 5,10-Methenyltetrahydrofolate + Phosphate | cytosol | 6.3.3.2 | EIY95608_1 | -
GLUFT: 5-Formyltetrahydrofolate | 5-Formyltetrahydrofolate + L-Glutamate + H+ → 5,6,7,8-Tetrahydrofolate + N-Formyl-L-glutamate | cytosol | 2.1.2.5 | EIY89102_1 | -
FTHFLi: Formate-tetrahydrofolate ligase | ATP + Formate + 5,6,7,8-Tetrahydrofolate → 10-Formyltetrahydrofolate + ADP + Phosphate | cytosol | 6.3.4.3 | EIY90340_1 or EIY92102_1 | -
GLUFORT: Formimidoyltransferase cyclodeaminase | L-Glutamate + 5forthf c ⇌ H+ + 5,6,7,8-Tetrahydrofolate + N-Formimidoyl-L-glutamate | cytosol | 4.3.1.4 | EIY89102_1 | -
GLYCL: Glycine Cleavage System | Glycine + NAD+ + 5,6,7,8-Tetrahydrofolate → CO2 + 5,10-Methylenetetrahydrofolate + NADH + Ammonium | cytosol | 2.1.2.10 | EIY88932_1 | -
MTHFR3: 5 10 methylenetetrahydrofolatereductase  NADPH | 2 H+ + 5,10-Methylenetetrahydrofolate + NADPH → 5-Methyltetrahydrofolate + NADP+ | cytosol | 1.5.1.20 | EIY88568_1 or EIY91711_1 | -
GCALDD: Glycolaldehyde dehydrogenase | Glycolaldehyde + H2O + NAD+ → Glycolate + 2 H+ + NADH | cytosol | 1.2.1.21 | - | -

Genes: EIY93598_1, EIY95608_1, EIY90340_1, EIY92102_1, EIY89102_1, EIY88932_1, EIY89104_1, EIY88568_1, EIY91711_1, EIY90343_1